AGORA2 Mycobacterium abscessus 5S 0817: Purine synthesis
Organism: Mycobacterium abscessus 5S 0817
12 reactions and 17 genes.
Reactions are grouped by the subsystem they have in other AGORA2 strains.

1. adenylsuccinate lyase (ADSL1r), EC 4.3.2.2
   N6-(1,2-Dicarboxyethyl)-AMP <=> AMP + Fumarate  (cytoplasm)
   Genes: HJ75_RS03820
   Rhea 16856; KEGG R01083; MetaNetX MNXR95493

2. adenylosuccinate lyase (ADSL2r), EC 4.3.2.2
   (S)-2-[5-Amino-1-(5-phospho-D-ribosyl)imidazole-4-carboxamido]succinate <=> 5-Amino-1-(5-Phospho-D-ribosyl)imidazole-4-carboxamide + Fumarate  (cytoplasm)
   Genes: HJ75_RS03820
   MetaNetX MNXR95494

3. Phosphoribosylaminoimidazolecarboxamide Formyltransferase (AICART), EC 2.1.2.3
   10-Formyltetrahydrofolate + 5-Amino-1-(5-Phospho-D-ribosyl)imidazole-4-carboxamide <=> 5-Formamido-1-(5-phospho-D-ribosyl)imidazole-4-carboxamide + 5,6,7,8-Tetrahydrofolate  (cytoplasm)
   Genes: 1001735.3.84_12.peg
   Rhea 22195; KEGG R04560; MetaNetX MNXR95639

4. IMP Cyclohydrolase (IMPC), EC 2.1.2.3, 3.5.4.10
   Water + IMP <=> 5-Formamido-1-(5-phospho-D-ribosyl)imidazole-4-carboxamide  (cytoplasm)
   Genes: 1001735.3.84_12.peg
   Rhea 18448; KEGG R01127; MetaNetX MNXR100783

5. Glutamine Phosphoribosyldiphosphate Amidotransferase (GLUPRT), EC 2.4.2.14
   L-glutamine + Water + 5-Phospho-alpha-D-ribose 1-diphosphate => L-glutamate + Diphosphate + 5-Phospho-beta-D-ribosylamine  (cytoplasm)
   Genes: 1001735.3.4490.peg
   Rhea 14908; KEGG R01072; MetaNetX MNXR100287

6. phosphoribosylglycinamide synthetase (PRAGS), EC 6.3.4.13
   ATP + Glycine + 5-Phospho-beta-D-ribosylamine => ADP + N1-(5-Phospho-D-ribosyl)glycinamide + proton + hydrogenphosphate  (cytoplasm)
   Genes: 1001735.3.4461.peg
   MetaNetX MNXR69784

7. phosphoribosylglycinamide formyltransferase, irreversible (GARFTi), EC 2.1.2.2
   10-Formyltetrahydrofolate + N1-(5-Phospho-D-ribosyl)glycinamide => N2-Formyl-N1-(5-phospho-D-ribosyl)glycinamide + proton + 5,6,7,8-Tetrahydrofolate  (cytoplasm)
   Genes: 1001735.3.195_4.peg or 1001735.3.2129_3.peg or 1001735.3.3188_4.peg or 1001735.3.83_3.peg
   MetaNetX MNXR2551

8. Phosphoribosylformylglycinamidine Synthase (PRFGS), EC 6.3.5.3
   ATP + N2-Formyl-N1-(5-phospho-D-ribosyl)glycinamide + L-glutamine + Water => ADP + 2-(Formamido)-N1-(5-phospho-D-ribosyl)acetamidine + L-glutamate + proton + hydrogenphosphate  (cytoplasm)
   Genes: 1001735.3.4476_7.peg or 1001735.3.4477_6.peg or 1001735.3.4484_5.peg
   MetaNetX MNXR103165

9. phosphoribosylaminoimidazole synthase (PRAIS), EC 6.3.3.1
   ATP + 2-(Formamido)-N1-(5-phospho-D-ribosyl)acetamidine => ADP + 5-amino-1-(5-phospho-D-ribosyl)imidazole + 2 proton + hydrogenphosphate  (cytoplasm)
   Genes: 1001735.3.4505_8.peg
   MetaNetX MNXR103157

10. Phosphoribosylaminoimidazole carboxylase (AIRC4), EC 4.1.1.21
   5-amino-1-(5-phospho-D-ribosyl)imidazole + ATP + Bicarbonate => 5-amino-1-(5-phospho-D-ribosyl)imidazole-4-carboxylate + ADP + proton + hydrogenphosphate  (cytoplasm)
   Genes: 1001735.3.2473_22.peg or 1001735.3.2474_9.peg
   MetaNetX MNXR79878

11. phosphoribosylaminoimidazolesuccinocarboxamide synthase (PRASCSi), EC 6.3.2.6
   5-amino-1-(5-phospho-D-ribosyl)imidazole-4-carboxylate + L-aspartate + ATP => (S)-2-[5-Amino-1-(5-phospho-D-ribosyl)imidazole-4-carboxamido]succinate + ADP + proton + hydrogenphosphate  (cytoplasm)
   Genes: 1001735.3.4468_10.peg
   MetaNetX MNXR103158

12. GAR transformylase-T (GART), EC 2.1.2.-
   ATP + Formate + N1-(5-Phospho-D-ribosyl)glycinamide => ADP + N2-Formyl-N1-(5-phospho-D-ribosyl)glycinamide + proton + hydrogenphosphate  (cytoplasm)
   Genes: HJ75_RS24475 or HJ75_RS10005
   MetaNetX MNXR2552